Purine synthesis in Clostridium difficile R20291
Subsystem of AGORA2 Clostridium difficile R20291, a genome-scale metabolic model of Clostridium difficile R20291, version 2.01. It holds 11 reactions and 11 genes.

- N6-(1,2-Dicarboxyethyl)-AMP <=> AMP + Fumarate in the cytosol. adenylsuccinate lyase (EC 4.3.2.2), encoded by 645463.20.peg.1259. Rhea 16856; KEGG R01083; MetaNetX MNXR95493.
- (S)-2-[5-Amino-1-(5-phospho-D-ribosyl)imidazole-4-carboxamido]succinate <=> 5-Amino-1-(5-Phospho-D-ribosyl)imidazole-4-carboxamide + Fumarate in the cytosol. adenylosuccinate lyase (EC 4.3.2.2), encoded by 645463.20.peg.1259. MetaNetX MNXR95494.
- 10-Formyltetrahydrofolate + 5-Amino-1-(5-Phospho-D-ribosyl)imidazole-4-carboxamide <=> 5-Formamido-1-(5-phospho-D-ribosyl)imidazole-4-carboxamide + 5,6,7,8-Tetrahydrofolate in the cytosol. Phosphoribosylaminoimidazolecarboxamide Formyltransferase (EC 2.1.2.3), encoded by 645463.3.234_12.peg or 645463.3.830_12.peg. Rhea 22195; KEGG R04560; MetaNetX MNXR95639.
- H2O + IMP <=> 5-Formamido-1-(5-phospho-D-ribosyl)imidazole-4-carboxamide in the cytosol. IMP Cyclohydrolase (EC 2.1.2.3, 3.5.4.10), encoded by 645463.3.234_12.peg. Rhea 18448; KEGG R01127; MetaNetX MNXR100783.
- L-glutamine + H2O + 5-Phospho-alpha-D-ribose 1-diphosphate => L-glutamate + Diphosphate + 5-Phospho-beta-D-ribosylamine in the cytosol. Glutamine Phosphoribosyldiphosphate Amidotransferase (EC 2.4.2.14), encoded by 645463.3.231.peg. Rhea 14908; KEGG R01072; MetaNetX MNXR100287.
- ATP + Glycine + 5-Phospho-beta-D-ribosylamine => ADP + N1-(5-Phospho-D-ribosyl)glycinamide + H+ + phosphate in the cytosol. phosphoribosylglycinamide synthetase (EC 6.3.4.13), encoded by 645463.3.235.peg. MetaNetX MNXR69784.
- 10-Formyltetrahydrofolate + N1-(5-Phospho-D-ribosyl)glycinamide => N2-Formyl-N1-(5-phospho-D-ribosyl)glycinamide + H+ + 5,6,7,8-Tetrahydrofolate in the cytosol. phosphoribosylglycinamide formyltransferase, irreversible (EC 2.1.2.2), encoded by 645463.3.233_3.peg. MetaNetX MNXR2551.
- ATP + N2-Formyl-N1-(5-phospho-D-ribosyl)glycinamide + L-glutamine + H2O => ADP + 2-(Formamido)-N1-(5-phospho-D-ribosyl)acetamidine + L-glutamate + H+ + phosphate in the cytosol. Phosphoribosylformylglycinamidine Synthase (EC 6.3.5.3), encoded by 645463.3.236_5_6.peg or 645463.3.236_5_6.peg. MetaNetX MNXR103165.
- ATP + 2-(Formamido)-N1-(5-phospho-D-ribosyl)acetamidine => ADP + 5-amino-1-(5-phospho-D-ribosyl)imidazole + 2 H+ + phosphate in the cytosol. phosphoribosylaminoimidazole synthase (EC 6.3.3.1), encoded by 645463.3.232_8.peg. MetaNetX MNXR103157.
- 5-amino-1-(5-phospho-D-ribosyl)imidazole + ATP + Bicarbonate => 5-amino-1-(5-phospho-D-ribosyl)imidazole-4-carboxylate + ADP + H+ + phosphate in the cytosol. Phosphoribosylaminoimidazole carboxylase (EC 4.1.1.21), encoded by 645463.3.229_22.peg. MetaNetX MNXR79878.
- 5-amino-1-(5-phospho-D-ribosyl)imidazole-4-carboxylate + L-aspartate + ATP => (S)-2-[5-Amino-1-(5-phospho-D-ribosyl)imidazole-4-carboxamido]succinate + ADP + H+ + phosphate in the cytosol. phosphoribosylaminoimidazolesuccinocarboxamide synthase (EC 6.3.2.6), encoded by 645463.3.230_10.peg or 645463.3.462_10.peg. MetaNetX MNXR103158.